Lipid Metabolism in an organism or community that the file does not name
Subsystem of 939 (emmaatlls/git_repository_emma), a genome-scale metabolic model of an organism or community that the file does not name. It holds 7 reactions and 3 genes.
The model file names no subsystems; reactions are grouped by the subsystem or pathway that their identifiers have in BiGG, VMH, KEGG or MetaCyc, so a group may be only a fragment of its pathway.

- R-3-Hydroxybutanoyl-acyl-carrier protein ⇌ But-2-enoyl-[acyl-carrier protein] + H2O in the cytosol. 3R-3-Hydroxybutanoyl-acyl-carrier-protein hydro-lyase, no gene assigned.
- NADP+ + R-3-Hydroxybutanoyl-acyl-carrier protein ⇌ Acetoacetyl-ACP + H+ + NADPH in the cytosol. 3R-3-Hydroxybutanoyl-acyl-carrier protein NADP oxidoreductase, encoded by GFFONJ_01921.
- Sn-Glycero-3-phosphocholine + H2O → Choline + Glycerol 3-phosphate + H+ in the extracellular space. Glycerophosphodiester phosphodiesterase (Glycerophosphocholine), encoded by GFFONJ_02454.
- Glycerophosphoglycerol + H2O → Glycerol 3-phosphate + Glycerol + H+ in the extracellular space. Glycerophosphodiester phosphodiesterase (Glycerophosphoethanolamine), encoded by GFFONJ_02454.
- Glycerophosphoserine + H2O → Glycerol 3-phosphate + H+ + L-Serine in the extracellular space. Glycerophosphodiester phosphodiesterase (Glycerophosphoserine), encoded by GFFONJ_02454.
- Glycerophosphoglycerol [extracellular space] + H2O [cytosol] → Glycerol 3-phosphate [cytosol] + Glycerol [cytosol] + H+ [cytosol]. Glycerophosphodiester phosphodiesterase (Glycerophosphoglycerol), encoded by GFFONJ_02454.
- ATP + Glycerol → ADP + Glycerol 3-phosphate + H+ in the cytosol. Glycerol kinase (reversible), encoded by GFFONJ_00341.

Genes: GFFONJ_01921, GFFONJ_00341, GFFONJ_02454